Streptomycin biosynthesis in Methylocystis bryophila
Subsystem of mbry_add_from_modelseed_3 (xinlia/BuildGEM), a genome-scale metabolic model of Methylocystis bryophila. It holds 7 reactions.
The model file names no subsystems; reactions are grouped by the subsystem or pathway that their identifiers have in BiGG, VMH, KEGG or MetaCyc, so a group may be only a fragment of its pathway.

1. alpha-D-glucose 1,6-phosphomutase (rxn12204_c0), EC 5.4.2.2
   Glucose-1-phosphate ⇌ beta-D-Glucose 6-phosphate  (cytosol)

2. ATP:D-glucose 6-phosphotransferase (rxn00216_c0), EC 2.7.1.1, 2.7.1.2
   ATP + D-Glucose → ADP + H+ + D-glucose-6-phosphate  (cytosol)

3. 1D-myo-Inositol 3-phosphate phosphohydrolase (rxn00883_c0), EC 3.1.3.25
   Inositol 3-phosphate + H2O → L-Inositol + Phosphate  (cytosol)

4. dTDP-6-deoxy-L-mannose:NADP+ 4-oxidoreductase (rxn02003_c0), EC 1.1.1.133
   dTDP-rhamnose + NADP → dTDP-4-oxo-L-rhamnose + NADPH + H+  (cytosol)

5. dTTP:alpha-D-glucose-1-phosphate thymidylyltransferase (rxn01675_c0), EC 2.7.7.24
   Glucose-1-phosphate + TTP → PPi + dTDPglucose  (cytosol)

6. dTDPglucose 4,6-hydro-lyase (rxn01997_c0), EC 4.2.1.46
   dTDPglucose → H2O + dTDP-4-oxo-6-deoxy-D-glucose  (cytosol)

7. dTDP-4-dehydro-6-deoxy-D-glucose 3,5-epimerase (rxn02000_c0), EC 5.1.3.13
   dTDP-4-oxo-6-deoxy-D-glucose → dTDP-4-oxo-L-rhamnose  (cytosol)